Cardiolipin Biosynthesis CL(16:0/16:1(9Z)/18:3(9Z,12Z,15Z)/22:1(13Z)) (SMP0098371, PW099394)

Organism: Drosophila melanogaster
Category: Metabolite Pathway / Metabolic

Summary:
Cardiolipin (CL) is an important component of the inner mitochondrial membrane where it constitutes about 20% of the total lipid composition. It is essential for the optimal function of numerous enzymes that are involved in mitochondrial energy metabolism (Wikipedia). Cardiolipin biosynthesis occurs mainly in the mitochondria, but there also exists an alternative synthesis route for CDP-diacylglycerol that takes place in the endoplasmic reticulum. This second route may supplement this pathway. All membrane-localized enzymes are coloured dark green in the image. First, dihydroxyacetone phosphate (or glycerone phosphate) from glycolysis is used by the cytosolic enzyme glycerol-3-phosphate dehydrogenase [NAD(+)] to synthesize sn-glycerol 3-phosphate. Second, the mitochondrial outer membrane enzyme glycerol-3-phosphate acyltransferase esterifies an acyl-group to the sn-1 position of sn-glycerol 3-phosphate to form 1-acyl-sn-glycerol 3-phosphate (lysophosphatidic acid or LPA). Third, the enzyme 1-acyl-sn-glycerol-3-phosphate acyltransferase converts LPA into phosphatidic acid (PA or 1,2-diacyl-sn-glycerol 3-phosphate) by esterifying an acyl-group to the sn-2 position of the glycerol backbone. PA is then transferred to the inner mitochondrial membrane to continue cardiolipin synthesis. Fourth, magnesium-dependent phosphatidate cytidylyltransferase catalyzes the conversion of PA into CDP-diacylglycerol. Fifth, CDP-diacylglycerol--glycerol-3-phosphate 3-phosphatidyltransferase synthesizes phosphatidylglycerophosphate (PGP). Sixth, phosphatidylglycerophosphatase and protein-tyrosine phosphatase dephosphorylates PGP to form phosphatidylglycerol (PG). Last, cardiolipin synthase catalyzes the synthesis of cardiolipin by transferring a phosphatidyl group from a second CDP-diacylglycerol to PG. It requires a divalent metal cation cofactor.

Steps:
1. NADH + Dihydroxyacetone phosphate + Hydrogen Ion => NAD + Glycerol 3-phosphate; enzyme: Glycerol-3-phosphate dehydrogenase [NAD(+)], cytoplasmic (Gpdh)
2. Palmityl-CoA + Glycerol 3-phosphate => Coenzyme A + LPA(16:0/0:0); enzyme: BcDNA.GH07066 (mino)
3. LPA(16:0/0:0) + Palmitoleyl-CoA => Coenzyme A + PA(16:0/16:1(9Z)); enzyme: 1-acyl-sn-glycerol-3-phosphate acyltransferase (Agpat1)
4. Transport: PA(16:0/16:1(9Z)) [Mitochondrial Outer Membrane] => PA(16:0/16:1(9Z)) [Mitochondrial Inner Membrane]
5. Cytidine triphosphate + PA(16:0/16:1(9Z)) => CDP-DG(16:0/16:1(9Z)) + Pyrophosphate; enzyme: Phosphatidate cytidylyltransferase (CdsA-RA); EC 2.7.7.41
6. CDP-DG(16:0/16:1(9Z)) + Glycerol 3-phosphate => PGP(16:0/16:1(9Z)) + Cytidine monophosphate; enzyme: CDP-diacylglycerol--glycerol-3-phosphate 3-phosphatidyltransferase (PL D); EC 2.7.8.5
7. PGP(16:0/16:1(9Z)) + Water => PG(16:0/16:1(9Z)) + Phosphate; enzyme: Phosphatidylglycerophosphatase and protein-tyrosine phosphatase 1 (PTPMT1)
8. PG(16:0/16:1(9Z)) + CDP-DG(18:3(9Z,12Z,15Z)/22:1(13Z)) => Cytidine monophosphate + CL(16:0/16:1(9Z)/18:3(9Z,12Z,15Z)/22:1(13Z)); enzyme: Probable cardiolipin synthase (CMP-forming) (CLS)

Linked pathways:
Glycolysis via Dihydroxyacetone phosphate

Proteins:
Phosphatidate cytidylyltransferase (CdsA-RA, B6IDT4); BcDNA.GH07066 (mino, Q9Y137); 1-acyl-sn-glycerol-3-phosphate acyltransferase (Agpat1, Q9VYJ4); Glycerol-3-phosphate dehydrogenase [NAD(+)], cytoplasmic (Gpdh, Q9VML0); CDP-diacylglycerol--glycerol-3-phosphate 3-phosphatidyltransferase (PL D, Q9VE36); Phosphatidylglycerophosphatase and protein-tyrosine phosphatase 1 (PTPMT1, Q9VCI6); Probable cardiolipin synthase (CMP-forming) (CLS, Q9VBN4)

Metabolites:
CDP-DG(16:0/16:1(9Z)); CDP-DG(18:3(9Z,12Z,15Z)/22:1(13Z)); CL(16:0/16:1(9Z)/18:3(9Z,12Z,15Z)/22:1(13Z)); Coenzyme A; Cytidine monophosphate; Cytidine triphosphate; Dihydroxyacetone phosphate; Glycerol 3-phosphate; Hydrogen Ion; LPA(16:0/0:0); NAD; NADH; PA(16:0/16:1(9Z)); PG(16:0/16:1(9Z)); PGP(16:0/16:1(9Z)); Palmitoleyl-CoA; Palmityl-CoA; Phosphate; Pyrophosphate; Water

References:
PMID 21676256, PMID 22409430, PMID 21985965, PMID 10731132, PMID 12537568, PMID 12537572